One subsystem of CL_bin_8_pep (JianfengLiu1/Biohydrogen_GEMs_iMeta), a genome-scale metabolic model of an organism or community that the file does not name: 5 reactions and 2 genes.
The model file names no subsystems; reactions are grouped by the subsystem or pathway that their identifiers have in BiGG, VMH, KEGG or MetaCyc, so a group may be only a fragment of its pathway.

reaction | equation | compartment | EC | gene rule | PMID
L-alanyl-gamma-L-glutamate peptidase | L-alanine-L-glutamate + H2O => L-Alanine + L-Glutamate | cytosol | 3.4.13.18 | CL_bin_8_GM001077 | -
Murein D,D-endopeptidase (murein3px4p) (periplasm) | H2O + Two disacharide linked murein units, tripeptide crosslinked tetrapeptide (A2pm->D-ala) (middle of chain) => Two linked disacharide tetrapeptide and tripeptide murein units (uncrosslinked, middle of chain) | periplasm | - | - | -
Murein lytic transglycosylase (murein4p3p) (periplasm) | Two linked disacharide tetrapeptide and tripeptide murein units (uncrosslinked, middle of chain) => N-Acetyl-D-glucosamine(anhydrous)N-Acetylmuramyl-tripeptide + N-Acetyl-D-glucosamine(anhydrous)N-Acetylmuramyl-tetrapeptide | periplasm | - | - | -
N-Acetyl-D-glucosamine(anhydrous)N-Acetylmuramyl-tripeptide amidase (periplasm) | N-Acetyl-D-glucosamine(anhydrous)N-Acetylmuramyl-tripeptide + H2O => L-alanine-D-glutamate-meso-2,6-diaminoheptanedioate + N-Acetyl-D-glucosamine(anhydrous)N-Acetylmuramic acid | periplasm | - | CL_bin_8_GM000307 | -
N-Acetyl-D-glucosamine(anhydrous)N-Acetylmuramyl-tetrapeptide amidase (periplasm) | N-Acetyl-D-glucosamine(anhydrous)N-Acetylmuramyl-tetrapeptide + H2O => L-alanine-D-glutamate-meso-2,6-diaminoheptanedioate-D-alanine + N-Acetyl-D-glucosamine(anhydrous)N-Acetylmuramic acid | periplasm | - | CL_bin_8_GM000307 | -

Subsystem: Murein Recycling